Fatty acid elongation in Streptomyces leeuwenhoekii
Subsystem of KBase model GCF_001013905.1, a genome-scale metabolic model of Streptomyces leeuwenhoekii. It holds 18 reactions and 25 genes.
The model file names no subsystems; reactions are grouped by the subsystem or pathway that their identifiers have in BiGG, VMH, KEGG or MetaCyc, so a group may be only a fragment of its pathway.

1. (S)-3-Hydroxyhexadecanoyl-CoA:NAD+ oxidoreductase, EC 1.1.1.211, 1.1.1.35
   NAD + (S)-3-Hydroxyhexadecanoyl-CoA <-> NADH + H+ + 3-Oxopalmitoyl-CoA  (cytosol)
   Genes: ABM27_RS12510 and ABM27_RS06615 and ABM27_RS28800 and ABM27_RS33270 and ABM27_RS07640 and ABM27_RS31765 and ABM27_RS32500 and ABM27_RS09570

2. myristoyl-CoA:acetylCoA C-myristoyltransferase, EC 2.3.1.155, 2.3.1.16
   Acetyl-CoA + Myristoyl-CoA <-> CoA + 3-Oxopalmitoyl-CoA  (cytosol)
   Genes: ABM27_RS09565 and ABM27_RS31760 and ABM27_RS22115 and ABM27_RS16655 and ABM27_RS12440 and ABM27_RS06620 and ABM27_RS33275

3. Hexanoyl-CoA:acetyl-CoA C-acyltransferase, EC 2.3.1.16
   Acetyl-CoA + Hexanoyl-CoA <-> CoA + 3-Oxooctanoyl-CoA  (cytosol)
   Genes: ABM27_RS09565 and ABM27_RS31760 and ABM27_RS22115 and ABM27_RS16655 and ABM27_RS12440 and ABM27_RS06620 and ABM27_RS33275

4. (S)-Hydroxyoctanoyl-CoA:NAD+ oxidoreductase, EC 1.1.1.211, 1.1.1.35
   NAD + (S)-Hydroxyoctanoyl-CoA <-> NADH + H+ + 3-Oxooctanoyl-CoA  (cytosol)
   Genes: ABM27_RS12510 and ABM27_RS06615 and ABM27_RS28800 and ABM27_RS33270 and ABM27_RS07640 and ABM27_RS31765 and ABM27_RS32500 and ABM27_RS09570

5. (S)-Hydroxydecanoyl-CoA hydro-lyase, EC 4.2.1.17, 4.2.1.74
   (S)-Hydroxydecanoyl-CoA <-> H2O + (2E)-Decenoyl-CoA  (cytosol)
   Genes: ABM27_RS27650 and ABM27_RS06515 and ABM27_RS31785 and ABM27_RS05955 and ABM27_RS12185 and ABM27_RS09820 and ABM27_RS14180 and ABM27_RS31775 and ABM27_RS09570

6. (S)-3-Hydroxydodecanoyl-CoA hydro-lyase, EC 4.2.1.17, 4.2.1.74
   (S)-3-Hydroxydodecanoyl-CoA <-> H2O + (2E)-Dodecenoyl-CoA  (cytosol)
   Genes: ABM27_RS27650 and ABM27_RS06515 and ABM27_RS31785 and ABM27_RS05955 and ABM27_RS12185 and ABM27_RS09820 and ABM27_RS14180 and ABM27_RS31775 and ABM27_RS09570

7. (S)-3-Hydroxytetradecanoyl-CoA:NAD+ oxidoreductase, EC 1.1.1.211, 1.1.1.35
   NAD + (S)-3-Hydroxytetradecanoyl-CoA <-> NADH + H+ + 3-Oxotetradecanoyl-CoA  (cytosol)
   Genes: ABM27_RS12510 and ABM27_RS06615 and ABM27_RS28800 and ABM27_RS33270 and ABM27_RS07640 and ABM27_RS31765 and ABM27_RS32500 and ABM27_RS09570

8. Lauroyl-CoA:acetyl-CoA C-acyltransferase, EC 2.3.1.16
   Acetyl-CoA + Lauroyl-CoA <-> CoA + 3-Oxotetradecanoyl-CoA  (cytosol)
   Genes: ABM27_RS09565 and ABM27_RS31760 and ABM27_RS22115 and ABM27_RS16655 and ABM27_RS12440 and ABM27_RS06620 and ABM27_RS33275

9. (S)-3-Hydroxyhexadecanoyl-CoA hydro-lyase, EC 4.2.1.17, 4.2.1.74
   (S)-3-Hydroxyhexadecanoyl-CoA <-> H2O + (2E)-Hexadecenoyl-CoA  (cytosol)
   Genes: ABM27_RS27650 and ABM27_RS06515 and ABM27_RS31785 and ABM27_RS05955 and ABM27_RS12185 and ABM27_RS09820 and ABM27_RS14180 and ABM27_RS31775 and ABM27_RS09570

10. (S)-Hydroxydecanoyl-CoA:NAD+ oxidoreductase, EC 1.1.1.211, 1.1.1.35
   NAD + (S)-Hydroxydecanoyl-CoA <-> NADH + H+ + 3-Oxodecanoyl-CoA  (cytosol)
   Genes: ABM27_RS12510 and ABM27_RS06615 and ABM27_RS28800 and ABM27_RS33270 and ABM27_RS07640 and ABM27_RS31765 and ABM27_RS32500 and ABM27_RS09570

11. Octanoyl-CoA:acetyl-CoA C-acyltransferase, EC 2.3.1.16
   Acetyl-CoA + Octanoyl-CoA <-> CoA + 3-Oxodecanoyl-CoA  (cytosol)
   Genes: ABM27_RS09565 and ABM27_RS31760 and ABM27_RS22115 and ABM27_RS16655 and ABM27_RS12440 and ABM27_RS06620 and ABM27_RS33275

12. (S)-Hydroxyoctanoyl-CoA hydro-lyase, EC 4.2.1.17, 4.2.1.74
   (S)-Hydroxyoctanoyl-CoA <-> H2O + (2E)-Octenoyl-CoA  (cytosol)
   Genes: ABM27_RS27650 and ABM27_RS06515 and ABM27_RS31785 and ABM27_RS05955 and ABM27_RS12185 and ABM27_RS09820 and ABM27_RS14180 and ABM27_RS31775 and ABM27_RS09570

13. Decanoyl-CoA:acetyl-CoA C-acyltransferase, EC 2.3.1.16
   Acetyl-CoA + Decanoyl-CoA <-> CoA + 3-Oxododecanoyl-CoA  (cytosol)
   Genes: ABM27_RS09565 and ABM27_RS31760 and ABM27_RS22115 and ABM27_RS16655 and ABM27_RS12440 and ABM27_RS06620 and ABM27_RS33275

14. (S)-3-Hydroxydodecanoyl-CoA:NAD+ oxidoreductase, EC 1.1.1.211, 1.1.1.35
   NAD + (S)-3-Hydroxydodecanoyl-CoA <-> NADH + H+ + 3-Oxododecanoyl-CoA  (cytosol)
   Genes: ABM27_RS12510 and ABM27_RS06615 and ABM27_RS28800 and ABM27_RS33270 and ABM27_RS07640 and ABM27_RS31765 and ABM27_RS32500 and ABM27_RS09570

15. (S)-Hydroxyhexanoyl-CoA:NAD+ oxidoreductase, EC 1.1.1.211, 1.1.1.35
   NAD + (S)-Hydroxyhexanoyl-CoA <-> NADH + H+ + 3-Oxohexanoyl-CoA  (cytosol)
   Genes: ABM27_RS12510 and ABM27_RS06615 and ABM27_RS28800 and ABM27_RS33270 and ABM27_RS07640 and ABM27_RS31765 and ABM27_RS32500 and ABM27_RS09570

16. butanoyl-CoA:acetyl-CoA C-butanoyltransferase, EC 2.3.1.16, 2.3.1.9
   Acetyl-CoA + Butyryl-CoA <-> CoA + 3-Oxohexanoyl-CoA  (cytosol)
   Genes: (ABM27_RS09565 and ABM27_RS31760 and ABM27_RS22115 and ABM27_RS16655 and ABM27_RS12440 and ABM27_RS06620 and ABM27_RS33275) or (ABM27_RS05670 and ABM27_RS31760 and ABM27_RS06795 and ABM27_RS22115 and ABM27_RS16655 and ABM27_RS12440 and ABM27_RS06620 and ABM27_RS33275)

17. (S)-3-Hydroxytetradecanoyl-CoA hydro-lyase, EC 4.2.1.17, 4.2.1.74
   (S)-3-Hydroxytetradecanoyl-CoA <-> H2O + (2E)-Tetradecenoyl-CoA  (cytosol)
   Genes: ABM27_RS27650 and ABM27_RS06515 and ABM27_RS31785 and ABM27_RS05955 and ABM27_RS12185 and ABM27_RS09820 and ABM27_RS14180 and ABM27_RS31775 and ABM27_RS09570

18. (S)-Hydroxyhexanoyl-CoA hydro-lyase, EC 4.2.1.-, 4.2.1.17, 4.2.1.74
   (S)-Hydroxyhexanoyl-CoA -> H2O + (2E)-Hexenoyl-CoA  (cytosol)

Genes: ABM27_RS12510, ABM27_RS06615, ABM27_RS28800, ABM27_RS33270, ABM27_RS07640, ABM27_RS31765, ABM27_RS32500, ABM27_RS09570, ABM27_RS09565, ABM27_RS31760, ABM27_RS22115, ABM27_RS16655, ABM27_RS12440, ABM27_RS06620, ABM27_RS33275, ABM27_RS27650, ABM27_RS06515, ABM27_RS31785, ABM27_RS05955, ABM27_RS12185, ABM27_RS09820, ABM27_RS14180, ABM27_RS31775, ABM27_RS05670, ABM27_RS06795